# Thiamine metabolism - Halobacterium sp. GSL-19
KEGG pathway hags00730
Organism: Halobacterium sp. GSL-19 (Prokaryotes > Archaea > Methanobacteriota > Halobacterium)
Genes are placed on KEGG's reference pathway by orthology. The organism may not use every step.
Class: Metabolism > Metabolism of cofactors and vitamins

Thiamine biosynthesis, archaea, AIR (+ NAD+) => TMP/TPP (module M00896, complete in this genome):
(1) Glycine + NAD+ => ADP-5-ethyl-4-methylthiazole-2-carboxylate. NAD+ + Glycine + Hydrogen sulfide <=> Nicotinamide + ADP-5-ethyl-4-methylthiazole-2-carboxylate + 3 H2O (R12026, EC 2.4.2.59). Catalysed by sulfide-dependent adenosine diphosphate thiazole synthase: JT689_11965.
(2) ADP-5-ethyl-4-methylthiazole-2-carboxylate => 2-(2-Carboxy-4-methylthiazol-5-yl)ethyl phosphate. Reaction R10711. No gene is listed for this step.
(3) New starting compound: Aminoimidazole ribotide => 4-Amino-2-methyl-5-(phosphooxymethyl)pyrimidine. Aminoimidazole ribotide + S-Adenosyl-L-methionine <=> 4-Amino-2-methyl-5-(phosphooxymethyl)pyrimidine + 5'-Deoxyadenosine + L-Methionine + Formate + CO (R03472, EC 4.1.99.17). Catalysed by phosphomethylpyrimidine synthase: thiC (JT689_04230).
(4) 4-Amino-2-methyl-5-(phosphooxymethyl)pyrimidine => 4-Amino-5-hydroxymethyl-2-methylpyrimidine diphosphate. ATP + 4-Amino-2-methyl-5-(phosphooxymethyl)pyrimidine <=> ADP + 4-Amino-5-hydroxymethyl-2-methylpyrimidine diphosphate (R04509, EC 2.7.4.7). Catalysed by hydroxymethylpyrimidine kinase / phosphomethylpyrimidine kinase / thiamine-phosphate diphosphorylase: thiD (JT689_11970).
(5) 4-Amino-5-hydroxymethyl-2-methylpyrimidine diphosphate + 2-(2-Carboxy-4-methylthiazol-5-yl)ethyl phosphate => Thiamin monophosphate. 4-Amino-5-hydroxymethyl-2-methylpyrimidine diphosphate + 2-(2-Carboxy-4-methylthiazol-5-yl)ethyl phosphate <=> Thiamin monophosphate + Diphosphate + CO2 (R10712, EC 2.5.1.3). Catalysed by hydroxymethylpyrimidine kinase / phosphomethylpyrimidine kinase / thiamine-phosphate diphosphorylase: thiD.
(6) Thiamin monophosphate => Thiamin diphosphate. ATP + Thiamin monophosphate <=> ADP + Thiamin diphosphate (R00617, EC 2.7.4.16). Catalysed by thiamine-monophosphate kinase: thiL (JT689_09440).

Thiamine salvage pathway, HMP/HET => TMP (module M00899, partly present):
(1) 5-(2-Hydroxyethyl)-4-methylthiazole => 4-Methyl-5-(2-phosphooxyethyl)thiazole. Reaction R04448. No gene is listed for this step.
(2) New starting compound: 4-Amino-5-hydroxymethyl-2-methylpyrimidine => 4-Amino-2-methyl-5-(phosphooxymethyl)pyrimidine. ATP + 4-Amino-5-hydroxymethyl-2-methylpyrimidine <=> ADP + 4-Amino-2-methyl-5-(phosphooxymethyl)pyrimidine (R03471, EC 2.7.1.49). Catalysed by hydroxymethylpyrimidine kinase / phosphomethylpyrimidine kinase / thiamine-phosphate diphosphorylase: thiD.
(3) 4-Amino-2-methyl-5-(phosphooxymethyl)pyrimidine => 4-Amino-5-hydroxymethyl-2-methylpyrimidine diphosphate. Reaction R04509 (thiD), as in step 4 of module M00896.
(4) 4-Amino-5-hydroxymethyl-2-methylpyrimidine diphosphate + 4-Methyl-5-(2-phosphooxyethyl)thiazole => Thiamin monophosphate. 4-Amino-5-hydroxymethyl-2-methylpyrimidine diphosphate + 4-Methyl-5-(2-phosphooxyethyl)thiazole <=> Diphosphate + Thiamin monophosphate (R03223, EC 2.5.1.3). Catalysed by hydroxymethylpyrimidine kinase / phosphomethylpyrimidine kinase / thiamine-phosphate diphosphorylase: thiD.

Further reactions:
  Adenylyl-[sulfur-carrier protein] => Thiocarboxy-[sulfur-carrier protein]. [Enzyme]-S-sulfanylcysteine + Adenylyl-[sulfur-carrier protein] + Reduced acceptor <=> AMP + Thiocarboxy-[sulfur-carrier protein] + [Enzyme]-cysteine + Acceptor (R07461, EC 2.8.1.4). Catalysed by tRNA uracil 4-sulfurtransferase: JT689_06620.
  Thiamin monophosphate => Thiamine. Thiamin monophosphate + H2O <=> Thiamine + Orthophosphate (R02135, EC 3.1.3.1). Catalysed by alkaline phosphatase: JT689_00615.
  Thiamin diphosphate => Thiamin triphosphate. Thiamin diphosphate + ADP <=> Thiamin triphosphate + AMP (R11319, EC 2.7.4.3). Catalysed by adenylate kinase: JT689_08295.

Modules complete in this genome:
  Thiamine biosynthesis, archaea, AIR (+ NAD+) => TMP/TPP (M00896)
